Path2Models BMID000000141582: Cyanoamino acid metabolism
Organism: Polaromonas naphthalenivorans (strain CJ2)
7 reactions and 12 genes.
The model assigns no subsystems; reactions are grouped by the KEGG pathway of their KEGG reaction, so a group may be only a fragment of its pathway. Arrows are two-way because the pipeline did not curate directions.

1. 5,10-Methylenetetrahydrofolate:glycine hydroxymethyltransferase, EC 2.1.2.1
   (6R)-5,10-methylenetetrahydrofolate + H2O + glycine <-> L-serine + (6S)-5,6,7,8-tetrahydrofolate  (intracellular)
   Genes: Pnap_2907 or Pnap_2683 or MetaCyc_GJ8X_520_MONOMER or MetaCyc_GJ8X_2947_MONOMER
   KEGG R00945

2. alpha-Aminopropiononitrile aminohydrolase, EC 3.5.5.1
   H(+) + 2 H2O + alpha-aminopropionitrile <-> NH4(+) + alanine  (intracellular)
   Genes: Pnap_3896 or Pnap_4743
   KEGG R03542

3. L-Asparagine amidohydrolase, EC 3.5.1.1, 3.5.1.38, 3.5.5.4
   NH4(+) + L-aspartate(1-) <-> L-asparagine zwitterion + H2O  (intracellular)
   Genes: Pnap_1919 or Pnap_0442 or Pnap_4494 or MetaCyc_GJ8X_1950_MONOMER
   KEGG R00485

4. L-aspartate:ammonia ligase (AMP-forming), EC 6.3.1.1, 6.3.5.4
   H(+) + diphosphate(3-) + AMP + L-asparagine zwitterion <-> NH4(+) + ATP + L-aspartate(1-)  (intracellular)
   Genes: Pnap_0442 or Pnap_1919 or Pnap_4494 or MetaCyc_GJ8X_4548_MONOMER
   KEGG R00483

5. gamma-Amino-gamma-cyanobutanoate aminohydrolase, EC 3.5.5.1
   2 H2O + gamma-Amino-gamma-cyanobutanoate <-> NH4(+) + glutamate(1-)  (intracellular)
   Genes: Pnap_3896 or Pnap_4743
   KEGG R01887

6. (5-Glutamyl)-peptide:amino-acid 5-glutamyltransferase, EC 2.3.2.2
   H2O + gamma-Glutamyl-beta-cyanoalanine <-> H(+) + 3-cyano-L-alaninate + L-glutamate  (intracellular)
   Genes: Pnap_1607
   KEGG R03970

7. gamma-Glutamyl-beta-aminopropiononitrile amidohydrolase, EC 2.3.2.2
   H2O + gamma-glutamyl-beta-aminopropiononitrile <-> β-aminopropionitrile + L-glutamate  (intracellular)
   Genes: Pnap_1607
   KEGG R03971